A KEGG organism pathway
Organism: Shigella flexneri 301 (serotype 2a) (Prokaryotes > Bacteria > Enterobacteria > Shigella)
Genes are placed on KEGG's reference pathway by orthology. The organism may not use every step.

Reactions
* 3-Chloro-2-methyldienelactone => 3-Chloro-2-methylmaleylacetate. 3-Chloro-2-methyldienelactone + H2O <=> 3-Chloro-2-methylmaleylacetate (R09220, EC 3.1.1.45). Catalysed by carboxymethylenebutenolidase: SF3046, SF3908.
* 2-Chloro-5-methyl-cis-dienelactone => 2-Chloro-5-methylmaleylacetate. 2-Chloro-5-methyl-cis-dienelactone + H2O <=> 2-Chloro-5-methylmaleylacetate (R09222, EC 3.1.1.45). Catalysed by carboxymethylenebutenolidase: SF3046, SF3908.

Name of this pathway: Toluene degradation - Shigella flexneri 301 (serotype 2a)
KEGG pathway sfl00623
Class: Metabolism > Xenobiotics biodegradation and metabolism
